1285.5 (emmamglass/ProbioticsAndWomensHealth): alpha-Linolenic acid metabolism
Organism: Staphylococcus intermedius
3 reactions and 1 gene.
The model file names no subsystems; reactions are grouped by the subsystem or pathway that their identifiers have in BiGG, VMH, KEGG or MetaCyc, so a group may be only a fragment of its pathway.
The model names genes by KEGG entries, such as sdp:NCTC12225_00209. These are probably homologs, not this organism's own genes.

1. rxn07689, EC 2.3.1.16
   (+)-7-Isojasmonic acid CoA + Acetyl-CoA <=> 3-Oxo-OPC4-CoA + CoA  (cytosol)
   Genes: sdp:NCTC12225_00209

2. rxn07681, EC 2.3.1.16
   OPC6-CoA + Acetyl-CoA <=> 3-Oxo-OPC8-CoA + CoA  (cytosol)
   Genes: sdp:NCTC12225_00209

3. rxn07685, EC 2.3.1.16
   OPC4-CoA + Acetyl-CoA <=> 3-Oxo-OPC6-CoA + CoA  (cytosol)
   Genes: sdp:NCTC12225_00209